One subsystem of Lactobacillus plantarum strain DietG20.2.2_EE (Tjmoutinho/Lactobacillus), a genome-scale metabolic model of Lactiplantibacillus plantarum: 3 reactions and 2 genes.
The model file names no subsystems; reactions are grouped by the subsystem or pathway that their identifiers have in BiGG, VMH, KEGG or MetaCyc, so a group may be only a fragment of its pathway.

1. rxn03366, EC 1.2.1.-
   H2O + NADP + 5-(2'-Formylethyl)-4,6-dihydroxypicolinate ⇌ NADPH + 2 H+ + 5-(2'-Carboxyethyl)-4,6-dihydroxypicolinate  (cytosol)
   Genes: 1590_._615_._peg_._1150

2. rxn03365, EC 1.2.1.-
   H2O + NAD + 5-(2'-Formylethyl)-4,6-dihydroxypicolinate ⇌ NADH + 2 H+ + 5-(2'-Carboxyethyl)-4,6-dihydroxypicolinate  (cytosol)
   Genes: 1590_._615_._peg_._1150

3. Indole-3-acetamide amidohydrolase, EC 3.5.1.4
   H2O + Indole-3-acetamide → NH3 + Indoleacetate  (cytosol)
   Genes: 1590_._615_._peg_._959

Subsystem: Tryptophan metabolism